Nicotinate and nicotinamide metabolism in Desulfovibrio piger ATCC 29098
Subsystem of . (ModelSEED/MicrobiomeNotebooks), a genome-scale metabolic model of Desulfovibrio piger ATCC 29098. It holds 14 reactions and 12 genes.
The model file names no subsystems; reactions are grouped by the subsystem or pathway that their identifiers have in BiGG, VMH, KEGG or MetaCyc, so a group may be only a fragment of its pathway.

- H2O + Nicotinamide ribonucleotide => Phosphate + N-Ribosylnicotinamide in the cytosol. Nicotinamide ribonucleotide phosphohydrolase (EC 3.1.3.5), encoded by OLCEDN_03700 or OLCEDN_11380.
- Phosphate + N-Ribosylnicotinamide <=> H+ + Nicotinamide + Ribose 1-phosphate in the cytosol. N-Ribosylnicotinamide:orthophosphate ribosyltransferase (EC 2.4.2.1), encoded by OLCEDN_09595.
- Phosphate + Nicotinate D-ribonucleoside <=> H+ + Niacin + Ribose 1-phosphate in the cytosol. Nicotinate D-ribonucleoside:orthophosphate ribosyltransferase (EC 2.4.2.1), encoded by OLCEDN_09595.
- H2O + Nicotinamide ribonucleotide <=> NH3 + Nicotinate ribonucleotide in the cytosol. Nicotinamide-D-ribonucleotide amidohydrolase (EC 3.5.1.42), encoded by OLCEDN_01765.
- H2O + Nicotinate ribonucleotide => Phosphate + Nicotinate D-ribonucleoside in the cytosol. Nicotinate D-ribonucleotide phosphohydrolase (EC 3.1.3.5), encoded by OLCEDN_03700 or OLCEDN_11380 or OLCEDN_12255 or OLCEDN_12260.
- ATP + Nicotinate D-ribonucleoside => ADP + H+ + Nicotinate ribonucleotide in the cytosol. ATP:beta-D-ribosylnicotinate 5-phosphotransferase (EC 2.7.1.173, 2.7.1.22), no gene assigned.
- ATP + Nicotinate ribonucleotide <=> PPi + Deamido-NAD in the cytosol. ATP:nicotinamide-nucleotide adenylyltransferase (EC 2.7.7.1, 2.7.7.18), encoded by OLCEDN_08190.
- H2O + ATP + L-Glutamine + Deamido-NAD => NAD + PPi + AMP + L-Glutamate + 2 H+ in the cytosol. Deamido-NAD+:L-glutamine amido-ligase (AMP-forming) (EC 6.3.5.1), encoded by OLCEDN_01235.
- ATP + NH3 + Deamido-NAD => NAD + PPi + AMP + 2 H+ in the cytosol. deamido-NAD+:ammonia ligase (AMP-forming) (EC 6.3.1.5, 6.3.5.1), encoded by OLCEDN_01235.
- ATP + Nicotinamide ribonucleotide => NAD + PPi in the cytosol. ATP:nicotinamide-nucleotide adenylyltransferase (EC 2.7.7.1, 2.7.7.18), encoded by OLCEDN_08190.
- ATP + NAD <=> NADP + ADP + H+ in the cytosol. ATP:NAD+ 2'-phosphotransferase (EC 2.7.1.23), encoded by OLCEDN_04275.
- O2 + L-Aspartate => H2O2 + H+ + Iminoaspartate in the cytosol. L-aspartate:oxygen oxidoreductase (EC 1.4.3.16), encoded by OLCEDN_06985.
- Glycerone-phosphate + Iminoaspartate => 2 H2O + Phosphate + Quinolinate in the cytosol. glycerone phosphate:iminosuccinate alkyltransferase (cyclizing) (EC 2.5.1.72), encoded by OLCEDN_06980.
- H+ + PRPP + Quinolinate => CO2 + PPi + Nicotinate ribonucleotide in the cytosol. Nicotinate-nucleotide:pyrophosphate phosphoribosyltransferase (carboxylating) (EC 2.4.2.19), encoded by OLCEDN_06975.

Genes: OLCEDN_06980, OLCEDN_03700, OLCEDN_11380, OLCEDN_12255, OLCEDN_12260, OLCEDN_01235, OLCEDN_01765, OLCEDN_06975, OLCEDN_08190, OLCEDN_09595, OLCEDN_04275, OLCEDN_06985